metacyc:C4 photosynthetic carbon assimilation cycle, NAD-ME type in Escherichia coli K-12
Subsystem of Escherichia coli str. K-12 substr. MG1655 merged with RP_model_1_1 (brsynth/rptools), a genome-scale metabolic model of Escherichia coli K-12. It holds 5 reactions and 5 genes.
The model file names no subsystems; reactions are grouped by the subsystem or pathway that their identifiers have in BiGG, VMH, KEGG or MetaCyc, so a group may be only a fragment of its pathway.

- 2-oxoglutarate + L-aspartate <-> oxaloacetate + L-glutamate in the cytoplasm. R57BBA729 (EC 2.6.1.1), encoded by AAT_ECOLI.
- H(+) + NADH + oxaloacetate <-> NAD(+) + (S)-malate in the cytoplasm. R29CE564 (EC 1.1.1.299, 1.1.1.37), encoded by MDH_ECOLI.
- NAD(+) + (S)-malate -> NADH + CO2 + pyruvate in the cytoplasm. R841CD691 (EC 1.1.1.38, 1.1.1.39), encoded by MAO1_ECOLI.
- 2-oxoglutarate + L-alanine <-> pyruvate + L-glutamate in the cytoplasm. R98D4EF19 (EC 2.6.1.2), no gene assigned.
- CO2 + H2O <-> H(+) + hydrogencarbonate in the cytoplasm. R5C2F31DB (EC 4.2.1.1), encoded by CAN_ECOLI or CYNT_ECOLI.